Terpenoid backbone biosynthesis in Escherichia coli O104 H4 str 11 02093
Subsystem of AGORA2 Escherichia coli O104 H4 str 11 02093, a genome-scale metabolic model of Escherichia coli O104 H4 str 11 02093, version 2.01. It holds 20 reactions and 16 genes.

1. 1-deoxy-D-xylulose 5-phosphate synthase, EC 4.1.3.37
   Glyceraldehyde 3-phosphate + H+ + Pyruvate => CO2 + 1-deoxy-D-xylulose 5-phosphate  (cytosol)
   Genes: 1240771.3.2682.peg
   MetaNetX MNXR55306

2. 1-deoxy-D-xylulose reductoisomerase, reversible, EC 1.1.1.267
   1-deoxy-D-xylulose 5-phosphate + H+ + NADPH <=> 2-C-methyl-D-erythritol 4-phosphate + NADP+  (cytosol)
   Genes: BAE58_RS11990 or WP_000811923.1
   MetaNetX MNXR1818

3. 2-C-methyl-D-erythritol 4-phosphate cytidylyltransferase, EC 2.7.7.60
   2-C-methyl-D-erythritol 4-phosphate + CTP + H+ => 4-(cytidine 5-diphospho)-2-C-methyl-D-erythritol + Diphosphate  (cytosol)
   Genes: WP_000246138.1 or BAE58_RS26050
   MetaNetX MNXR69431

4. 4-(cytidine 5-diphospho)-2-C-methyl-D-erythritol kinase, EC 2.7.1.148
   4-(cytidine 5-diphospho)-2-C-methyl-D-erythritol + ATP => 2-phospho-4-(cytidine 5-diphospho)-2-C-methyl-D-erythritol + ADP + H+  (cytosol)
   Genes: BAE58_RS01165
   MetaNetX MNXR1102

5. 2-C-methyl-D-erythritol 2,4-cyclodiphosphate synthase, EC 4.6.1.12
   2-phospho-4-(cytidine 5-diphospho)-2-C-methyl-D-erythritol => 2-C-methyl-D-erythritol 2,4-cyclodiphosphate + CMP  (cytosol)
   Genes: BAE58_RS26045 or WP_001219242.1
   MetaNetX MNXR3474

6. 2C-methyl-D-erythritol 2,4 cyclodiphosphate dehydratase, EC 1.17.7.1
   2-C-methyl-D-erythritol 2,4-cyclodiphosphate + NADH => 1-hydroxy-2-methyl-2-(E)-butenyl 4-diphosphate + H2O + NAD+  (cytosol)
   Genes: BAE58_RS24935
   MetaNetX MNXR55700

7. 1-hydroxy-2-methyl-2-(E)-butenyl 4-diphosphate reductase (dmpp), EC 1.17.1.2
   1-hydroxy-2-methyl-2-(E)-butenyl 4-diphosphate + H+ + NADH => Dimethylallyl diphosphate + H2O + NAD+  (cytosol)
   Genes: WP_001166395.1 or BAE58_RS11265
   MetaNetX MNXR68731

8. Dimethylallyl-diphosphate:aspulvinone-E dimethylallyltransferase
   Aspulvinone E + 2 Dimethylallyl diphosphate <=> Aspulvinone H + 2 Diphosphate  (cytosol)
   Genes: BAE58_RS07565

9. 4-hydroxy-3-methylbut-2-enyl diphosphate reductase (NADP), reversible, EC 1.17.1.2
   1-hydroxy-2-methyl-2-(E)-butenyl 4-diphosphate + H+ + NADPH <=> Dimethylallyl diphosphate + H2O + NADP+  (cytosol)
   Genes: WP_001166395.1 or BAE58_RS11265
   MetaNetX MNXR71767

10. dimethylallyl-diphosphate:leachianone-G 2-dimethylallyltransferase
   Dimethylallyl diphosphate + Leachianone G <=> Diphosphate + Sophoraflavanone G  (cytosol)
   Genes: BAE58_RS09795

11. dimethylallyl-diphosphate:naringenin 8-dimethylallyltransferase
   Dimethylallyl diphosphate + Naringenin <=> Flavaprenin + Diphosphate  (cytosol)
   Genes: BAE58_RS06935

12. 1-hydroxy-2-methyl-2-(E)-butenyl 4-diphosphate reductase (ipdp), EC 1.17.1.2
   1-hydroxy-2-methyl-2-(E)-butenyl 4-diphosphate + H+ + NADH => H2O + Isopentenyl diphosphate + NAD+  (cytosol)
   Genes: BAE58_RS11265 or WP_001166395.1
   MetaNetX MNXR55660

13. geranylgeranyltranstransferase, EC 2.5.1.81
   2-trans,6-trans,10-trans-geranylgeranyl diphosphate(3-) + Isopentenyl diphosphate => all-trans-Pentaprenyl diphosphate + Diphosphate  (cytosol)
   Genes: BAE58_RS02750
   MetaNetX MNXR71442

14. trans-pentaprenyltranstransferase, EC 2.5.1.90
   Isopentenyl diphosphate + all-trans-Pentaprenyl diphosphate => all-trans-Hexaprenyl diphosphate + Diphosphate  (cytosol)
   Genes: BAE58_RS02750
   MetaNetX MNXR74519

15. trans-hexaprenyltranstransferase, EC 2.5.1.30
   all-trans-Hexaprenyl diphosphate + Isopentenyl diphosphate => all-trans-Heptaprenyl diphosphate + Diphosphate  (cytosol)
   Genes: BAE58_RS02750
   MetaNetX MNXR69238

16. all-trans-Heptaprenyltransferase, EC 2.5.1.90
   all-trans-Heptaprenyl diphosphate + Isopentenyl diphosphate => all-trans-Octaprenyl diphosphate + Diphosphate  (cytosol)
   Genes: BAE58_RS02750
   MetaNetX MNXR74518

17. prenyl transferase, EC 2.5.1.30
   Farnesyl diphosphate + 4 Isopentenyl diphosphate => all-trans-Heptaprenyl diphosphate + 4 Diphosphate  (cytosol)

18. isopentenyl-diphosphateNAD(P)+ oxidoreductase, EC 1.17.1.2
   1-hydroxy-2-methyl-2-(E)-butenyl 4-diphosphate + H+ + NADPH => H2O + Isopentenyl diphosphate + NADP+  (cytosol)
   Genes: BAE58_RS11265 or WP_001166395.1
   MetaNetX MNXR57060

19. S-prenyl-L-cysteine:oxygen oxidoreductase
   H2O + O2 + Prenyl-L-cysteine => L-cysteine + Hydrogen peroxide + Prenal  (cytosol)
   Genes: WP_001295196.1

20. solanesyl-diphosphate:4-hydroxybenzoate nonaprenyltransferase
   4-hydroxybenzoate + all-trans-Nonaprenyl diphosphate; solanesyl diphosphate <=> Nonaprenyl-4-hydroxybenzoate + Diphosphate  (cytosol)
   Genes: BAE58_RS07565